Geobacillus_kaustophilus_HTA426_SEED_model (yw595/SEED): Tryptophan synthesis
Organism: Geobacillus kaustophilus HTA426
9 reactions and 8 genes.

1. Chorismate pyruvate-lyase (amino-accepting), EC 4.1.3.27
   L-Glutamine + Chorismate => Pyruvate + L-Glutamate + H+ + Anthranilate  (cytosol)
   Genes: peg.1014 and peg.98

2. N-(5-Phospho-D-ribosyl)anthranilate:pyrophosphate, EC 2.4.2.18
   Anthranilate + PRPP => PPi + N-5-phosphoribosyl-anthranilate  (cytosol)
   Genes: peg.1013

3. N-(5-Phospho-beta-D-ribosyl)anthranilate ketol-isomerase, EC 5.3.1.24
   N-5-phosphoribosyl-anthranilate <=> 1-(2-carboxyphenylamino)-1-deoxyribulose 5-phosphate  (cytosol)
   Genes: peg.1011

4. 1-(2-Carboxyphenylamino)-1-deoxy-D-ribulose-5-phosphate, EC 4.1.1.48
   H+ + 1-(2-carboxyphenylamino)-1-deoxyribulose 5-phosphate => H2O + CO2 + Indoleglycerol phosphate  (cytosol)
   Genes: peg.1012

5. (1S,2R)-1-C-(indol-3-yl)glycerol 3-phosphate, EC 4.2.1.20
   Indoleglycerol phosphate <=> Glyceraldehyde3-phosphate + indol  (cytosol)
   Genes: peg.1009 and peg.1010

6. L-Serine hydro-lyase (adding indoleglycerol-phosphate), EC 4.2.1.20
   L-Serine + Indoleglycerol phosphate <=> H2O + L-Tryptophan + Glyceraldehyde3-phosphate  (cytosol)
   Genes: peg.1009 and peg.1010

7. L-Serine hydro-lyase (adding indoleglycerol-phosphate), EC 4.2.1.122, 4.2.1.20
   L-Serine + indol <=> H2O + L-Tryptophan  (cytosol)
   Genes: peg.1009 and peg.1010

8. N-(5'-Phospho-D-ribosylformimino)-5-amino-1-, EC 5.3.1.16
   phosphoribosylformiminoaicar-phosphate <=> phosphoribulosylformimino-AICAR-phosphate  (cytosol)
   Genes: peg.2899

9. Chorismate pyruvate-lyase (amino-accepting), EC 4.1.3.27
   NH3 + Chorismate => H2O + Pyruvate + H+ + Anthranilate  (cytosol)
   Genes: peg.1014 and peg.98

Genes: peg.1014, peg.98, peg.2899, peg.1009, peg.1010, peg.1011, peg.1012, peg.1013